A KEGG organism pathway
Organism: Flavobacterium enshiense (Prokaryotes > Bacteria > Bacteroidota > Flavobacterium)
Genes are placed on KEGG's reference pathway by orthology. The organism may not use every step.

Reaction sequence 1
Step 1: D-Ribulose 5-phosphate => D-Arabinose 5-phosphate. D-Arabinose 5-phosphate <=> D-Ribulose 5-phosphate (R01530, EC 5.3.1.13). Catalysed by arabinose-5-phosphate isomerase: LZF87_06725.
Step 2: D-Arabinose 5-phosphate => 3-Deoxy-D-manno-octulosonate 8-phosphate. 3-Deoxy-D-manno-octulosonate 8-phosphate + Orthophosphate <=> Phosphoenolpyruvate + D-Arabinose 5-phosphate + H2O (R03254, EC 2.5.1.55). Catalysed by 2-dehydro-3-deoxyphosphooctonate aldolase (KDO 8-P synthase): kdsA (LZF87_13265).
Step 3: 3-Deoxy-D-manno-octulosonate 8-phosphate => 3-Deoxy-D-manno-octulosonate. 3-Deoxy-D-manno-octulosonate 8-phosphate + H2O <=> 3-Deoxy-D-manno-octulosonate + Orthophosphate (R03350, EC 3.1.3.45). Catalysed by 3-deoxy-D-manno-octulosonate 8-phosphate phosphatase (KDO 8-P phosphatase): LZF87_11305.
Step 4: 3-Deoxy-D-manno-octulosonate => CMP-3-deoxy-D-manno-octulosonate. CTP + 3-Deoxy-D-manno-octulosonate <=> Diphosphate + CMP-3-deoxy-D-manno-octulosonate (R03351, EC 2.7.7.38). Catalysed by 3-deoxy-manno-octulosonate cytidylyltransferase (CMP-KDO synthetase): kdsB (LZF87_10810).

Reaction sequence 2
Step 1: D-Glucose 1-phosphate => dTDP-glucose. dTTP + D-Glucose 1-phosphate <=> Diphosphate + dTDP-glucose (R02328, EC 2.7.7.24). Catalysed by glucose-1-phosphate thymidylyltransferase: rfbA (LZF87_03310), LZF87_03525.
Step 2: dTDP-glucose => dTDP-4-oxo-6-deoxy-D-glucose. dTDP-glucose <=> dTDP-4-oxo-6-deoxy-D-glucose + H2O (R06513, EC 4.2.1.46). Catalysed by dTDP-glucose 4,6-dehydratase: rfbB (LZF87_03305), LZF87_03375.
Step 3: dTDP-4-oxo-6-deoxy-D-glucose <=> dTDP-4-dehydro-beta-L-rhamnose (R06514, EC 5.1.3.13). Catalysed by dTDP-4-dehydrorhamnose 3,5-epimerase: rfbC (LZF87_03315).
Step 4: dTDP-4-dehydro-beta-L-rhamnose => dTDP-L-rhamnose. dTDP-L-rhamnose + NADP+ <=> dTDP-4-dehydro-beta-L-rhamnose + NADPH + H+ (R02777, EC 1.1.1.133). Catalysed by dTDP-4-dehydrorhamnose reductase: rfbD (LZF87_03320).

Reaction sequence 3
Step 1: UDP-N-acetyl-alpha-D-glucosamine => UDP-N-acetyl-2-amino-2-deoxy-D-glucuronate. UDP-N-acetyl-alpha-D-glucosamine + 2 NAD+ + H2O <=> UDP-N-acetyl-2-amino-2-deoxy-D-glucuronate + 2 NADH + 2 H+ (R00421, EC 1.1.1.136). Catalysed by UDP-N-acetyl-D-glucosamine/UDP-N-acetyl-D-galactosamine dehydrogenase: LZF87_06425.
Step 2: UDP-N-acetyl-2-amino-2-deoxy-D-glucuronate <=> UDP-N-acetyl-D-galactosaminuronic acid (R08706, EC 5.1.3.45). Catalysed by UDP-N-acetylglucosamine/UDP-N-acetyl-alpha-D-glucosaminouronate 4-epimerase: LZF87_06415.
Step 3: From the substrate of step 1: UDP-N-acetyl-alpha-D-glucosamine <=> UDP-N-acetyl-D-galactosamine (R00418, EC 5.1.3.7). Catalysed by UDP-N-acetylglucosamine/UDP-N-acetyl-alpha-D-glucosaminouronate 4-epimerase: LZF87_06415.
Step 4: UDP-N-acetyl-D-galactosamine => UDP-N-acetyl-D-galactosaminuronic acid. UDP-N-acetyl-D-galactosamine + 2 NAD+ + H2O <=> UDP-N-acetyl-D-galactosaminuronic acid + 2 NADH + 2 H+ (R06894, EC 1.1.1.-). Catalysed by UDP-N-acetyl-D-glucosamine/UDP-N-acetyl-D-galactosamine dehydrogenase: LZF87_06425.

Reaction sequence 4
Step 1: D-Fructose 6-phosphate <=> D-Mannose 6-phosphate. D-Mannose 6-phosphate <=> D-Fructose 6-phosphate (R00772, EC 5.3.1.8). Catalysed by mannose-6-phosphate isomerase: LZF87_06765.
Step 2: D-Mannose 6-phosphate <=> D-Mannose 1-phosphate (R01818, EC 5.4.2.8). Catalysed by phosphomannomutase: glmM (LZF87_08565).
Step 3: D-Mannose 1-phosphate => GDP-mannose. GTP + D-Mannose 1-phosphate <=> Diphosphate + GDP-mannose (R00885, EC 2.7.7.13). Catalysed by mannose-1-phosphate guanylyltransferase: LZF87_05815.

Reaction sequence 5
Step 1: GDP-mannose => GDP-4-dehydro-6-deoxy-D-mannose. GDP-mannose <=> GDP-4-dehydro-6-deoxy-D-mannose + H2O (R00888, EC 4.2.1.47). Catalysed by GDPmannose 4,6-dehydratase: gmd (LZF87_07640).
Step 2: GDP-4-dehydro-6-deoxy-D-mannose => GDP-L-fucose. GDP-L-fucose + NADP+ <=> GDP-4-dehydro-6-deoxy-D-mannose + NADPH + H+ (R05692, EC 1.1.1.271). Catalysed by GDP-L-fucose synthase: LZF87_07645.

Reaction sequence 6 (genes listed for only part of it)
Step 1: D-Fructose 6-phosphate => D-Glucosamine 6-phosphate. L-Glutamine + D-Fructose 6-phosphate <=> L-Glutamate + D-Glucosamine 6-phosphate (R00768, EC 2.6.1.16). Catalysed by glutamine---fructose-6-phosphate transaminase (isomerizing): glmS (LZF87_02510).
Step 2: D-Glucosamine 6-phosphate => alpha-D-Glucosamine 1-phosphate. Reaction R02060. No gene is listed for this step.
Step 3: alpha-D-Glucosamine 1-phosphate => N-Acetyl-alpha-D-glucosamine 1-phosphate. Reaction R05332. No gene is listed for this step.
Step 4: N-Acetyl-alpha-D-glucosamine 1-phosphate => UDP-N-acetyl-alpha-D-glucosamine. Reaction R00416. No gene is listed for this step.
Step 5: UDP-N-acetyl-alpha-D-glucosamine => UDP-N-acetyl-3-(1-carboxyvinyl)-D-glucosamine. Phosphoenolpyruvate + UDP-N-acetyl-alpha-D-glucosamine <=> UDP-N-acetyl-3-(1-carboxyvinyl)-D-glucosamine + Orthophosphate (R00660, EC 2.5.1.7). Catalysed by UDP-N-acetylglucosamine 1-carboxyvinyltransferase: murA (LZF87_14465).
Step 6: UDP-N-acetyl-3-(1-carboxyvinyl)-D-glucosamine => UDP-N-acetylmuramate. UDP-N-acetylmuramate + NAD+ <=> UDP-N-acetyl-3-(1-carboxyvinyl)-D-glucosamine + NADH + H+ (R03191, EC 1.3.1.98). Catalysed by UDP-N-acetylmuramate dehydrogenase: murB (LZF87_06985). Alternatively: UDP-N-acetylmuramate + NADP+ <=> UDP-N-acetyl-3-(1-carboxyvinyl)-D-glucosamine + NADPH + H+ (R03192, EC 1.3.1.98). Catalysed by UDP-N-acetylmuramate dehydrogenase: murB.

Further reactions
* UDP-2-acetamido-2-deoxy-alpha-D-ribo-hex-3-uluronate => UDP-2-acetamido-3-amino-2,3-dideoxy-alpha-D-glucuronate. UDP-2-acetamido-2-deoxy-alpha-D-ribo-hex-3-uluronate + L-Glutamate <=> UDP-2-acetamido-3-amino-2,3-dideoxy-alpha-D-glucuronate + 2-Oxoglutarate (R10141, EC 2.6.1.98). Catalysed by UDP-2-acetamido-2-deoxy-ribo-hexuluronate aminotransferase: LZF87_01275.
* 1,6-Anhydro-N-acetyl-beta-muramate => N-Acetylmuramic acid 6-phosphate. ATP + 1,6-Anhydro-N-acetyl-beta-muramate + H2O <=> ADP + N-Acetylmuramic acid 6-phosphate (R12755, EC 2.7.1.170). Catalysed by anhydro-N-acetylmuramic acid kinase: LZF87_05730.
* alpha-D-Glucose 6-phosphate => D-Glucose 1-phosphate. D-Glucose 1-phosphate <=> alpha-D-Glucose 6-phosphate (R00959, EC 5.4.2.2). Catalysed by phosphoglucomutase: LZF87_14370.
* UDP-glucose => UDP-glucuronate. UDP-glucose + H2O + 2 NAD+ <=> UDP-glucuronate + 2 NADH + 2 H+ (R00286, EC 1.1.1.22). Catalysed by UDPglucose 6-dehydrogenase: LZF87_06420.
* UDP-N-acetyl-alpha-D-glucosamine <=> UDP-N-acetyl-D-mannosamine (R00420, EC 5.1.3.14). Catalysed by UDP-N-acetylglucosamine 2-epimerase (non-hydrolysing): wecB (LZF87_06610).
* UDP-glucose <=> UDP-alpha-D-galactose (R00291, EC 5.1.3.2). Catalysed by UDP-glucose 4-epimerase: galE (LZF87_01270).
* alpha-D-Glucose 6-phosphate <=> D-Fructose 6-phosphate (R13199, EC 5.3.1.9). Catalysed by glucose-6-phosphate isomerase: pgi (LZF87_02645).

This pathway is Biosynthesis of nucleotide sugars - Flavobacterium enshiense.
KEGG pathway feh01250
Class: Pathway map

Modules complete in this genome
* CMP-KDO biosynthesis, ribulose-5P => CMP-KDO (M00063)
* dTDP-L-Rha biosynthesis, Glc-1P => dTDP-L-Rha (M00793)
* GDP-L-Fuc biosynthesis, GDP-Man => GDP-L-Fuc (M01016)
* UDP-GalNAcA biosynthesis, UDP-GlcNAc => UDP-GalNAcA (M01036)
* GDP-Man biosynthesis, Fru-6P => GDP-Man (M01000)
